KBase model GCF_000724605.1: Glycine, serine and threonine metabolism
Organism: Actinotignum schaalii
15 reactions and 13 genes.
The model file names no subsystems; reactions are grouped by the subsystem or pathway that their identifiers have in BiGG, VMH, KEGG or MetaCyc, so a group may be only a fragment of its pathway.

- L-Serine ⇌ NH3 + Pyruvate in the cytosol. L-serine ammonia-lyase (EC 4.2.1.13, 4.3.1.17, 4.3.1.19), encoded by FB03_RS06795. KEGG R00220.
- ATP + L-Aspartate ⇌ ADP + 4-Phospho-L-aspartate in the cytosol. ATP:L-aspartate 4-phosphotransferase (EC 2.7.2.4), encoded by FB03_RS04920. KEGG R00480.
- NADPH + H+ + 4-Phospho-L-aspartate → NADP + Phosphate + L-Aspartate4-semialdehyde in the cytosol. L-Aspartate-4-semialdehyde:NADP+ oxidoreductase (phosphorylating) (EC 1.2.1.11), encoded by FB03_RS04915. KEGG R02291.
- NAD + L-Homoserine ⇌ NADH + H+ + L-Aspartate4-semialdehyde in the cytosol. L-Homoserine:NAD+ oxidoreductase (EC 1.1.1.3), encoded by FB03_RS08210. KEGG R01773.
- NADP + L-Homoserine ⇌ NADPH + H+ + L-Aspartate4-semialdehyde in the cytosol. L-Homoserine:NADP+ oxidoreductase (EC 1.1.1.3), encoded by FB03_RS08210. KEGG R01775.
- ATP + Glycerate ⇌ ADP + H+ + 3-Phosphoglycerate in the cytosol. ATP:(R)-glycerate 3-phosphotransferase (EC 2.7.1.31), encoded by FB03_RS06845. KEGG R01514.
- NAD + 3-Phosphoglycerate ⇌ NADH + H+ + 3-Phosphonooxypyruvate in the cytosol. 3-Phospho-D-glycerate:NAD+ 2-oxidoreductase (EC 1.1.1.95), encoded by FB03_RS07915. KEGG R01513.
- ATP + L-Homoserine ⇌ ADP + H+ + O-Phospho-L-homoserine in the cytosol. ATP:L-homoserine O-phosphotransferase (EC 2.7.1.39), encoded by thrB. KEGG R01771.
- H2O + O-Phospho-L-homoserine → Phosphate + L-Threonine in the cytosol. O-phospho-L-homoserine phosphate-lyase (adding water;L-threonine-forming) (EC 4.2.3.1, 4.2.99.2), encoded by FB03_RS04655. KEGG R01466.
- L-Threonine → NH3 + 2-Oxobutyrate in the cytosol. L-threonine ammonia-lyase (2-oxobutanoate-forming) (EC 4.3.1.19), encoded by ilvA. KEGG R00996.
- L-Threonine → Glycine + Acetaldehyde in the cytosol. L-threonine acetaldehyde-lyase (glycine-forming) (EC 4.1.2.5), no gene assigned. KEGG R00751.
- Glycine + H+ + Succinyl-CoA → CoA + CO2 + 5-Aminolevulinate in the cytosol. Succinyl-CoA:glycine C-succinyl-transferase(decarboxylating) (EC 2.3.1.37), no gene assigned. KEGG R00830.
- H2O + Cystathionine → NH3 + L-Cysteine + 2-Oxobutyrate in the cytosol. L-cystathionine cysteine-lyase (deaminating; 2-oxobutanoate-forming) (EC 4.4.1.1), encoded by FB03_RS05070. KEGG R01001.
- D-Serine → NH3 + Pyruvate in the cytosol. D-serine ammonia-lyase (EC 4.3.1.18), encoded by FB03_RS05290. KEGG R00221.
- L-Serine + Indoleglycerol phosphate → H2O + L-Tryptophan + Glyceraldehyde3-phosphate in the cytosol. L-serine hydro-lyase [adding 1-C-(indol-3-yl)glycerol 3-phosphate; L-tryptophan and glyceraldehyde-3-phosphate-forming] (EC 4.2.1.20), encoded by trpA and trpB. KEGG R02722.

Genes: FB03_RS06795, FB03_RS04920, FB03_RS06845, FB03_RS08210, FB03_RS04915, ilvA, thrB, FB03_RS04655, FB03_RS07915, FB03_RS05070, FB03_RS05290, trpA, trpB